One subsystem of AGORA 1.03 Gemella sanguinis ATCC700632, a genome-scale metabolic model of Gemella sanguinis ATCC700632: 7 reactions and 3 genes.

- 5-hydroxy-L-tryptophan + H+ => CO2 + serotonin(1+) in the cytosol. 5-Hydroxy-L-Tryptophan Decarboxy-Lyase (EC 4.1.1.28), encoded by g.241224.CDS.12.
- 5-hydroxykynurenine + H+ => 5-Hydroxykynurenamine + CO2 in the cytosol. 5-Hydroxykynurenamine Decarboxy-Lyase (EC 4.1.1.28), encoded by g.241224.CDS.12.
- 2 Acetyl-CoA <=> Acetoacetyl-CoA + CoA in the cytosol. Acetyl Coenzyme A C-Acetyltransferase (EC 2.3.1.9), encoded by g.241224.CDS.1033 or g.241224.CDS.1033.
- C-(3-Indolyl)-glycerol 3-phosphate + L-serine => Glyceraldehyde 3-phosphate + H2O + L-tryptophan in the cytosol. tryptophan synthase (indoleglycerol phosphate) (EC 4.2.1.20), encoded by g.241224.CDS.1639 and unknown gene.
- H+ + L-tryptophan => CO2 + tryptaminium in the cytosol. L-Tryptophan Decarboxy-Lyase (EC 4.1.1.28), encoded by g.241224.CDS.12.
- C-(3-Indolyl)-glycerol 3-phosphate => Glyceraldehyde 3-phosphate + Indole in the cytosol. tryptophan synthase (indoleglycerol phosphate) (EC 4.1.2.8, 4.2.1.20), encoded by unknown gene and g.241224.CDS.1639.
- Indole + L-serine => H2O + L-tryptophan in the cytosol. tryptophan synthase (indole) (EC 4.2.1.122, 4.2.1.20), encoded by unknown gene and g.241224.CDS.1639.

Subsystem: Tryptophan metabolism